A KEGG organism pathway
Organism: Amycolatopsis mediterranei RB (Prokaryotes > Bacteria > Actinomycetota > Amycolatopsis)
Projected from a reference pathway through KEGG orthologs, so not all of it need apply to this organism.

## Reaction sequence 1 (genes listed for only part of it)
1) trans-Cinnamate => cis-3-(3-Carboxyethenyl)-3,5-cyclohexadiene-1,2-diol. trans-Cinnamate + Oxygen + NADH + H+ <=> cis-3-(3-Carboxyethenyl)-3,5-cyclohexadiene-1,2-diol + NAD+ (R06783, EC 1.14.12.19). Catalysed by 3-phenylpropionate/trans-cinnamate dioxygenase ferredoxin reductase component: hcaD (B737_0392), B737_1818, B737_4329; 3-phenylpropionate/trans-cinnamate dioxygenase ferredoxin component: hcaC (B737_7450), hcaC (B737_7875).
2) cis-3-(3-Carboxyethenyl)-3,5-cyclohexadiene-1,2-diol => trans-2,3-Dihydroxycinnamate. Reaction R06785. No gene is listed for this step.
3) From the substrate of step 1: trans-Cinnamate => trans-3-Hydroxycinnamate. Reaction R06781. No gene is listed for this step.
4) trans-3-Hydroxycinnamate => trans-2,3-Dihydroxycinnamate. trans-3-Hydroxycinnamate + Oxygen + NADH + H+ <=> trans-2,3-Dihydroxycinnamate + H2O + NAD+ (R06787, EC 1.14.13.127). Catalysed by 3-(3-hydroxy-phenyl)propionate hydroxylase: mhpA (B737_5286).
5) trans-2,3-Dihydroxycinnamate => 2-Hydroxy-6-ketononatrienedioate. trans-2,3-Dihydroxycinnamate + Oxygen <=> 2-Hydroxy-6-ketononatrienedioate (R06788, EC 1.13.11.16). Catalysed by 2,3-dihydroxyphenylpropionate 1,2-dioxygenase: mhpB (B737_5632).
6) 2-Hydroxy-6-ketononatrienedioate => 2-Hydroxy-2,4-pentadienoate. 2-Hydroxy-6-ketononatrienedioate + H2O <=> 2-Hydroxy-2,4-pentadienoate + Fumarate (R06789, EC 3.7.1.14). Catalysed by 2-hydroxy-6-oxonona-2,4-dienedioate hydrolase: mhpC (B737_5631).
7) 2-Hydroxy-2,4-pentadienoate => 4-Hydroxy-2-oxopentanoate. 2-Hydroxy-2,4-pentadienoate + H2O <=> 4-Hydroxy-2-oxopentanoate (R02601, EC 4.2.1.80). Catalysed by 2-keto-4-pentenoate hydratase: B737_8493.
8) 4-Hydroxy-2-oxopentanoate => Acetaldehyde. Acetaldehyde + Pyruvate <=> 4-Hydroxy-2-oxopentanoate (R00750, EC 4.1.3.39). Catalysed by 4-hydroxy 2-oxovalerate aldolase: mhpE (B737_4170).
9) Acetaldehyde => Acetyl-CoA. Acetaldehyde + CoA + NAD+ <=> Acetyl-CoA + NADH + H+ (R00228, EC 1.2.1.10). Catalysed by acetaldehyde dehydrogenase: mhpF (B737_4169).

## Reaction sequence 2 (genes listed for only part of it)
1) Catechol => 2-Hydroxymuconate semialdehyde. Catechol + Oxygen <=> 2-Hydroxymuconate semialdehyde (R00816, EC 1.13.11.2). Catalysed by catechol 2,3-dioxygenase: B737_7202.
2) 2-Hydroxymuconate semialdehyde => 2-Hydroxymuconate. Reaction R02762. No gene is listed for this step.
3) 2-Hydroxymuconate <=> gamma-Oxalocrotonate (R03966, EC 5.3.2.6). Catalysed by 4-oxalocrotonate tautomerase: B737_8724.
4) gamma-Oxalocrotonate => 2-Hydroxy-2,4-pentadienoate. gamma-Oxalocrotonate <=> 2-Hydroxy-2,4-pentadienoate + CO2 (R02602, EC 4.1.1.77). Catalysed by 2-oxo-3-hexenedioate decarboxylase: B737_8492.
5) 2-Hydroxy-2,4-pentadienoate => 4-Hydroxy-2-oxopentanoate. Reaction R02601 (B737_8493), as in step 7 of reaction sequence 1.
6) 4-Hydroxy-2-oxopentanoate => Pyruvate + Acetaldehyde. Reaction R00750 (mhpE), as in step 8 of reaction sequence 1.
7) Acetaldehyde => Acetyl-CoA. Reaction R00228 (mhpF), as in step 9 of reaction sequence 1.
8) New starting compound: 4-Methylcatechol => 2-Hydroxy-5-methyl-cis,cis-muconic semialdehyde. 4-Methylcatechol + Oxygen <=> 2-Hydroxy-5-methyl-cis,cis-muconic semialdehyde (R05295, EC 1.13.11.2). Catalysed by catechol 2,3-dioxygenase: B737_7202.
9) 2-Hydroxy-5-methyl-cis,cis-muconic semialdehyde => 2-Hydroxy-5-methyl-cis,cis-muconate. Reaction R05353. No gene is listed for this step.
10) 2-Hydroxy-5-methyl-cis,cis-muconate <=> 2-Oxo-5-methyl-cis-muconate (R05389, EC 5.3.2.6). Catalysed by 4-oxalocrotonate tautomerase: B737_8724.
11) 2-Oxo-5-methyl-cis-muconate => 2-Hydroxy-cis-hex-2,4-dienoate. 2-Oxo-5-methyl-cis-muconate <=> 2-Hydroxy-cis-hex-2,4-dienoate + CO2 (R05374, EC 4.1.1.77). Catalysed by 2-oxo-3-hexenedioate decarboxylase: B737_8492.
12) 2-Hydroxy-cis-hex-2,4-dienoate => 4-Hydroxy-2-oxohexanoic acid. Reaction R05864. No gene is listed for this step.
13) 4-Hydroxy-2-oxohexanoic acid => Pyruvate + Propanal. Reaction R05298. No gene is listed for this step.
14) Propanal => Propanoyl-CoA. Reaction R09097. No gene is listed for this step.

## Reaction sequence 3 (genes listed for only part of it)
1) p-Xylene => 4-Methylbenzyl alcohol. Reaction R05288. No gene is listed for this step.
2) 4-Methylbenzyl alcohol => p-Tolualdehyde. 4-Methylbenzyl alcohol + NAD+ <=> p-Tolualdehyde + NADH + H+ (R05282, EC 1.1.1.90). Catalysed by aryl-alcohol dehydrogenase: B737_3235.
3) p-Tolualdehyde => Toluate. p-Tolualdehyde + NADP+ + H2O <=> Toluate + NADPH + H+ (R05289, EC 1.2.1.28). Catalysed by benzaldehyde dehydrogenase (NAD): xylC (B737_6469).
4) New starting compound: o-Xylene => 2-Methylbenzyl alcohol. Reaction R05442. No gene is listed for this step.
5) 2-Methylbenzyl alcohol => 2-Methylbenzaldehyde. 2-Methylbenzyl alcohol + NAD+ <=> 2-Methylbenzaldehyde + NADH + H+ (R05348, EC 1.1.1.90). Catalysed by aryl-alcohol dehydrogenase: B737_3235.
6) 2-Methylbenzaldehyde => o-Toluate. 2-Methylbenzaldehyde + NADP+ + H2O <=> o-Toluate + NADPH + H+ (R05663, EC 1.2.1.28). Catalysed by benzaldehyde dehydrogenase (NAD): xylC.
7) New starting compound: m-Xylene => 3-Methylbenzyl alcohol. Reaction R05443. No gene is listed for this step.
8) 3-Methylbenzyl alcohol => 3-Methylbenzaldehyde. 3-Methylbenzyl alcohol + NAD+ <=> 3-Methylbenzaldehyde + NADH + H+ (R05347, EC 1.1.1.90). Catalysed by aryl-alcohol dehydrogenase: B737_3235.
9) 3-Methylbenzaldehyde => m-Methylbenzoate. 3-Methylbenzaldehyde + NADP+ + H2O <=> m-Methylbenzoate + NADPH + H+ (R05664, EC 1.2.1.28). Catalysed by benzaldehyde dehydrogenase (NAD): xylC.

## Reaction sequence 4 (genes listed for only part of it)
1) Toluene => Benzyl alcohol. Reaction R02550. No gene is listed for this step.
2) Benzyl alcohol => Benzaldehyde. Benzyl alcohol + NAD+ <=> Benzaldehyde + NADH + H+ (R01763, EC 1.1.1.90). Catalysed by aryl-alcohol dehydrogenase: B737_3235.
3) Benzaldehyde => Benzoate. Benzaldehyde + NAD+ + H2O <=> Benzoate + NADH + H+ (R01419, EC 1.2.1.28). Catalysed by benzaldehyde dehydrogenase (NAD): xylC.

## Reaction sequence 5 (genes listed for only part of it)
1) Catechol => cis,cis-Muconate. Reaction R00817. No gene is listed for this step.
2) cis,cis-Muconate <=> (S)-5-Oxo-2,5-dihydrofuran-2-acetate (R06989, EC 5.5.1.1). Catalysed by muconate cycloisomerase: B737_5011.
3) (S)-5-Oxo-2,5-dihydrofuran-2-acetate => 2-Oxo-2,3-dihydrofuran-5-acetate. Reaction R06990. No gene is listed for this step.
4) 2-Oxo-2,3-dihydrofuran-5-acetate => 3-Oxoadipate. 2-Oxo-2,3-dihydrofuran-5-acetate + H2O <=> 3-Oxoadipate (R02991, EC 3.1.1.24). Catalysed by 3-oxoadipate enol-lactonase: pcaD (B737_1849), pcaD (B737_7151), pcaD (B737_7153).

## Further reactions
  2-Hydroxycyclohexane-1-carbonyl-CoA => 2-Oxocyclohexane-1-carbonyl-CoA. 2-Hydroxycyclohexane-1-carbonyl-CoA + NAD+ <=> 2-Oxocyclohexane-1-carbonyl-CoA + NADH + H+ (R05582, EC 1.1.1.-). Catalysed by 2-hydroxycyclohexanecarboxyl-CoA dehydrogenase: B737_3773, badH (B737_3816), B737_7035, B737_7105.
  Succinate + 2-Hydroxy-2,4-pentadienoate => 2-Hydroxy-6-oxonona-2,4-diene-1,9-dioate. 2-Hydroxy-2,4-pentadienoate + Succinate <=> 2-Hydroxy-6-oxonona-2,4-diene-1,9-dioate + H2O (R02603, EC 3.7.1.14). Catalysed by 2-hydroxy-6-oxonona-2,4-dienedioate hydrolase: mhpC.
  3-Methyl-cis,cis-hexadienedioate <=> 3-Methylmuconolactone (R09229, EC 5.5.1.1). Catalysed by muconate cycloisomerase: B737_5011.
  3,4-Dihydroxybenzoate => 3-Carboxy-cis,cis-muconate. 3,4-Dihydroxybenzoate + Oxygen <=> 3-Carboxy-cis,cis-muconate (R01631, EC 1.13.11.3). Catalysed by protocatechuate 3,4-dioxygenase, alpha subunit: pcaG (B737_1848); protocatechuate 3,4-dioxygenase, beta subunit: pcaH (B737_1847).
  3-Carboxy-cis,cis-muconate => 2-Carboxy-2,5-dihydro-5-oxofuran-2-acetate. 2-Carboxy-2,5-dihydro-5-oxofuran-2-acetate <=> 3-Carboxy-cis,cis-muconate (R03307, EC 5.5.1.2). Catalysed by 3-carboxy-cis,cis-muconate cycloisomerase: pcaB (B737_0317).
  2-Carboxy-2,5-dihydro-5-oxofuran-2-acetate => 2-Oxo-2,3-dihydrofuran-5-acetate. 2-Carboxy-2,5-dihydro-5-oxofuran-2-acetate <=> 2-Oxo-2,3-dihydrofuran-5-acetate + CO2 (R03470, EC 4.1.1.44). Catalysed by 4-carboxymuconolactone decarboxylase: pcaC (B737_1850), pcaC (B737_3673), B737_5120, B737_6031, pcaC (B737_7036), pcaC (B737_7163), pcaC (B737_8528).
  4-Hydroxybenzoate => 3,4-Dihydroxybenzoate. 4-Hydroxybenzoate + Oxygen + NADPH + H+ <=> 3,4-Dihydroxybenzoate + NADP+ + H2O (R01298, EC 1.14.13.2). Catalysed by p-hydroxybenzoate 3-monooxygenase: pobA (B737_0393), pobA (B737_1284), pobA (B737_7466).
  2,3-Dihydroxytoluene => 2-Hydroxy-6-keto-2,4-heptadienoate. 2,3-Dihydroxytoluene + Oxygen <=> 2-Hydroxy-6-keto-2,4-heptadienoate (R04089, EC 1.13.11.2). Catalysed by catechol 2,3-dioxygenase: B737_7202.
  3-Hydroxybenzaldehyde => 3-Hydroxybenzoate. 3-Hydroxybenzaldehyde + NAD+ + H2O <=> 3-Hydroxybenzoate + NADH + H+ (R07667, EC 1.2.1.28). Catalysed by benzaldehyde dehydrogenase (NAD): xylC.
  epsilon-Caprolactone => 6-Hydroxyhexanoic acid. epsilon-Caprolactone + H2O <=> 6-Hydroxyhexanoic acid (R03751, EC 3.1.1.17). Catalysed by gluconolactonase: B737_1790, B737_3865.
  Adipate semialdehyde => Adipate. Adipate semialdehyde + NADP+ + H2O <=> Adipate + NADPH + H+ (R05099, EC 1.2.1.4). Catalysed by NADP-dependent aldehyde dehydrogenase: B737_5887.
  3,4-Dihydroxy-9,10-secoandrosta-1,3,5(10)-triene-9,17-dione => 3-Hydroxy-5,9,17-trioxo-4,5:9,10-disecoandrosta-1(10),2-dien-4-oate. 3,4-Dihydroxy-9,10-secoandrosta-1,3,5(10)-triene-9,17-dione + Oxygen <=> 3-Hydroxy-5,9,17-trioxo-4,5:9,10-disecoandrosta-1(10),2-dien-4-oate (R04597, EC 1.13.11.25). Catalysed by 3,4-dihydroxy-9,10-secoandrosta-1,3,5(10)-triene-9,17-dione 4,5-dioxygenase: B737_2497.
  3-Hydroxy-5,9,17-trioxo-4,5:9,10-disecoandrosta-1(10),2-dien-4-oate => 3-[(3aS,4S,7aS)-7a-Methyl-1,5-dioxo-octahydro-1H-inden-4-yl]propanoate. 3-Hydroxy-5,9,17-trioxo-4,5:9,10-disecoandrosta-1(10),2-dien-4-oate + H2O <=> 3-[(3aS,4S,7aS)-7a-Methyl-1,5-dioxo-octahydro-1H-inden-4-yl]propanoate + (2Z,4Z)-2-Hydroxyhexa-2,4-dienoate (R09883, EC 3.7.1.17). Catalysed by 4,5:9,10-diseco-3-hydroxy-5,9,17-trioxoandrosta-1(10),2-diene-4-oate hydrolase: mhpC (B737_2496), B737_7076.
  3-Vinylcatechol => 2-Hydroxy-6-oxoocta-2,4,7-trienoate. 3-Vinylcatechol + Oxygen <=> 2-Hydroxy-6-oxoocta-2,4,7-trienoate (R05404, EC 1.13.11.2). Catalysed by catechol 2,3-dioxygenase: B737_7202.
  2,4-Dichlorophenol => 3,5-Dichlorocatechol. 2,4-Dichlorophenol + Oxygen + NADPH + H+ <=> 3,5-Dichlorocatechol + NADP+ + H2O (R03997, EC 1.14.13.20). Catalysed by 2,4-dichlorophenol 6-monooxygenase: B737_5907.
  4-Chlorophenol => 4-Chlorocatechol. 4-Chlorophenol + Oxygen + NADPH + H+ <=> 4-Chlorocatechol + NADP+ + H2O (R05441, EC 1.14.13.20). Catalysed by 2,4-dichlorophenol 6-monooxygenase: B737_5907.
  3-(3-Hydroxyphenyl)propanoic acid => 3-(2,3-Dihydroxyphenyl)propanoate. 3-(3-Hydroxyphenyl)propanoic acid + Oxygen + NADH + H+ <=> 3-(2,3-Dihydroxyphenyl)propanoate + H2O + NAD+ (R06786, EC 1.14.13.127). Catalysed by 3-(3-hydroxy-phenyl)propionate hydroxylase: mhpA.
  3-(2,3-Dihydroxyphenyl)propanoate => 2-Hydroxy-6-oxonona-2,4-diene-1,9-dioate. 3-(2,3-Dihydroxyphenyl)propanoate + Oxygen <=> 2-Hydroxy-6-oxonona-2,4-diene-1,9-dioate (R04376, EC 1.13.11.16). Catalysed by 2,3-dihydroxyphenylpropionate 1,2-dioxygenase: mhpB.
  Phenylpropanoate => cis-3-(Carboxy-ethyl)-3,5-cyclo-hexadiene-1,2-diol. Phenylpropanoate + Oxygen + NADH + H+ <=> cis-3-(Carboxy-ethyl)-3,5-cyclo-hexadiene-1,2-diol + NAD+ (R06782, EC 1.14.12.19). Catalysed by 3-phenylpropionate/trans-cinnamate dioxygenase ferredoxin reductase component: hcaD, B737_1818, B737_4329; 3-phenylpropionate/trans-cinnamate dioxygenase ferredoxin component: hcaC.
  1-Hydroxymethylnaphthalene => 1-Naphthaldehyde. 1-Hydroxymethylnaphthalene + NAD+ <=> 1-Naphthaldehyde + NADH + H+ (R06917, EC 1.1.1.1). Catalysed by alcohol dehydrogenase, propanol-preferring: adh (B737_3411), adh (B737_3465).
  (2-Naphthyl)methanol => 2-Naphthaldehyde. (2-Naphthyl)methanol + NAD+ <=> 2-Naphthaldehyde + NADH + H+ (R06927, EC 1.1.1.1). Catalysed by alcohol dehydrogenase, propanol-preferring: adh.

The pathway described above: Degradation of aromatic compounds - Amycolatopsis mediterranei RB
KEGG pathway amz01220
Class: Pathway map

Microorganisms are known to be capable of degrading diverse chemical substances including man-made chemicals in the environment that are mostly aromatic compounds. This diagram illustrates combination patterns of reaction modules for biodegradation of aromatic compounds, consisting of three main types of ring dihydroxylation modules, followed by meta- or ortho-cleavage modules, together with an optional preprocessing module for converting methyl group to carboxyl group on the aromatic ring.

## Modules complete in this genome
  Trans-cinnamate degradation, trans-cinnamate => acetyl-CoA (M00545)
